Gut microbiome atlas model msp_0078: Transport
Organism: Prevotella sp. CAG:732 (metagenomic species pangenome msp_0078)
166 reactions.
The model file names no subsystems; reactions are grouped by the subsystem or pathway that their identifiers have in BiGG, VMH, KEGG or MetaCyc, so a group may be only a fragment of its pathway.

1. cytochrome-c oxidase (2 protons translocated) (rxn13688), EC 1.9.3.1
   0.5 O2 [cytosol] + 4 H+ [cytosol] + 2 Cytochrome c2+ [cytosol] → H2O [cytosol] + 2 Cytochrome c3+ [cytosol] + 2 H+ [extracellularC]

2. t_Cl
   Cl- [boundary] ⇌ Cl- [cytosol]

3. t_Sulfate
   Sulfate [boundary] ⇌ Sulfate [cytosol]

4. t_Cu2+
   Cu2+ [boundary] ⇌ Cu2+ [cytosol]

5. t_Mg
   Mg [boundary] ⇌ Mg [cytosol]

6. t_Ca2+
   Ca2+ [boundary] ⇌ Ca2+ [cytosol]

7. t_NH3
   NH3 [boundary] ⇌ NH3 [cytosol]

8. t_H2O
   H2O [boundary] ⇌ H2O [cytosol]

9. t_Biomass
   Biomass [boundary] ⇌ Biomass [cytosol]

10. t_Butyrate
   Butyrate [boundary] ⇌ Butyrate [cytosol]

11. t_D-Lactate
   D-Lactate [boundary] ⇌ D-Lactate [cytosol]

12. t_Ethanol
   Ethanol [boundary] ⇌ Ethanol [cytosol]

13. t_Formate
   Formate [boundary] ⇌ Formate [cytosol]

14. t_H2
   H2 [boundary] ⇌ H2 [cytosol]

15. t_Nitrite
   Nitrite [boundary] ⇌ Nitrite [cytosol]

16. t_Phosphate
   Phosphate [boundary] ⇌ Phosphate [cytosol]

17. t_Propionate
   Propionate [boundary] ⇌ Propionate [cytosol]

18. t_O2
   O2 [boundary] ⇌ O2 [cytosol]

19. t_D-Glucose
   D-Glucose [boundary] ⇌ D-Glucose [cytosol]

20. t_CO2
   CO2 [boundary] ⇌ CO2 [cytosol]

21. t_Acetate
   Acetate [boundary] ⇌ Acetate [cytosol]

22. t_Succinate
   Succinate [boundary] ⇌ Succinate [cytosol]

23. t_(S,S)-2,3-Butanediol
   (S,S)-2,3-Butanediol [boundary] ⇌ (S,S)-2,3-Butanediol [cytosol]

24. t_H2S
   H2S [boundary] ⇌ H2S [cytosol]

25. t_Fe2
   Fe2+ [boundary] ⇌ Fe2+ [cytosol]

26. t_fe3
   fe3 [boundary] ⇌ fe3 [cytosol]

27. t_Acetaldehyde
   Acetaldehyde [boundary] ⇌ Acetaldehyde [cytosol]

28. t_Adenosine
   Adenosine [boundary] ⇌ Adenosine [cytosol]

29. t_AMP
   AMP [boundary] ⇌ AMP [cytosol]

30. t_Amylotriose
   Amylotriose [boundary] ⇌ Amylotriose [cytosol]

31. t_BIOT
   BIOT [boundary] ⇌ BIOT [cytosol]

32. t_Choline
   Choline [boundary] ⇌ Choline [cytosol]

33. t_Cytidine
   Cytidine [boundary] ⇌ Cytidine [cytosol]

34. t_Cytosine
   Cytosine [boundary] ⇌ Cytosine [cytosol]

35. t_DAlanine
   D-Alanine [boundary] ⇌ D-Alanine [cytosol]

36. t_Deoxyadenosine
   Deoxyadenosine [boundary] ⇌ Deoxyadenosine [cytosol]

37. t_Deoxycytidine
   Deoxycytidine [boundary] ⇌ Deoxycytidine [cytosol]

38. t_Deoxyguanosine
   Deoxyguanosine [boundary] ⇌ Deoxyguanosine [cytosol]

39. t_Deoxyinosine
   Deoxyinosine [boundary] ⇌ Deoxyinosine [cytosol]

40. t_Deoxyuridine
   Deoxyuridine [boundary] ⇌ Deoxyuridine [cytosol]

41. t_DRibose
   D-Ribose [boundary] ⇌ D-Ribose [cytosol]

42. t_DSerine
   D-Serine [boundary] ⇌ D-Serine [cytosol]

43. t_GLUM
   GLUM [boundary] ⇌ GLUM [cytosol]

44. t_Glycerol
   Glycerol [boundary] ⇌ Glycerol [cytosol]

45. t_GSH
   GSH [boundary] ⇌ GSH [cytosol]

46. t_Guanine
   Guanine [boundary] ⇌ Guanine [cytosol]

47. t_H2S2O3
   H2S2O3 [boundary] ⇌ H2S2O3 [cytosol]

48. t_Heme
   Heme [boundary] ⇌ Heme [cytosol]

49. t_Homocysteine
   Homocysteine [boundary] ⇌ Homocysteine [cytosol]

50. t_HYXN
   HYXN [boundary] ⇌ HYXN [cytosol]

51. t_Inosine
   Inosine [boundary] ⇌ Inosine [cytosol]

52. t_LACT
   LACT [boundary] ⇌ LACT [cytosol]

53. t_LAlanine
   L-Alanine [boundary] ⇌ L-Alanine [cytosol]

54. t_LArabinose
   L-Arabinose [boundary] ⇌ L-Arabinose [cytosol]

55. t_LArginine
   L-Arginine [boundary] ⇌ L-Arginine [cytosol]

56. t_LAsparagine
   L-Asparagine [boundary] ⇌ L-Asparagine [cytosol]

57. t_LAspartate
   L-Aspartate [boundary] ⇌ L-Aspartate [cytosol]

58. t_LCysteine
   L-Cysteine [boundary] ⇌ L-Cysteine [cytosol]

59. t_LGlutamate
   L-Glutamate [boundary] ⇌ L-Glutamate [cytosol]

60. t_LGlutamine
   L-Glutamine [boundary] ⇌ L-Glutamine [cytosol]

61. t_LHistidine
   L-Histidine [boundary] ⇌ L-Histidine [cytosol]

62. t_LInositol
   L-Inositol [boundary] ⇌ L-Inositol [cytosol]

63. t_LIsoleucine
   L-Isoleucine [boundary] ⇌ L-Isoleucine [cytosol]

64. t_LLeucine
   L-Leucine [boundary] ⇌ L-Leucine [cytosol]

65. t_LLysine
   L-Lysine [boundary] ⇌ L-Lysine [cytosol]

66. t_LMethionine
   L-Methionine [boundary] ⇌ L-Methionine [cytosol]

67. t_LPhenylalanine
   L-Phenylalanine [boundary] ⇌ L-Phenylalanine [cytosol]

68. t_LThreonine
   L-Threonine [boundary] ⇌ L-Threonine [cytosol]

69. t_LTryptophan
   L-Tryptophan [boundary] ⇌ L-Tryptophan [cytosol]

70. t_LTyrosine
   L-Tyrosine [boundary] ⇌ L-Tyrosine [cytosol]

71. t_LValine
   L-Valine [boundary] ⇌ L-Valine [cytosol]

72. t_Maltose
   Maltose [boundary] ⇌ Maltose [cytosol]

73. t_Niacin
   Niacin [boundary] ⇌ Niacin [cytosol]

74. t_Ornithine
   Ornithine [boundary] ⇌ Ornithine [cytosol]

75. t_PPi
   PPi [boundary] ⇌ PPi [cytosol]

76. t_Pyridoxol
   Pyridoxol [boundary] ⇌ Pyridoxol [cytosol]

77. t_XAN
   XAN [boundary] ⇌ XAN [cytosol]

78. t_(R)3Hydroxybutanoate
   (R)-3-Hydroxybutanoate [boundary] ⇌ (R)-3-Hydroxybutanoate [cytosol]

79. t_5Deoxyadenosine
   5'-Deoxyadenosine [boundary] ⇌ 5'-Deoxyadenosine [cytosol]

80. t_Acetoacetate
   Acetoacetate [boundary] ⇌ Acetoacetate [cytosol]

81. t_BET
   BET [boundary] ⇌ BET [cytosol]

82. t_Calomide
   Calomide [boundary] ⇌ Calomide [cytosol]

83. t_Citrate
   Citrate [boundary] ⇌ Citrate [cytosol]

84. t_CysGly
   Cys-Gly [boundary] ⇌ Cys-Gly [cytosol]

85. t_Dulcose
   Dulcose [boundary] ⇌ Dulcose [cytosol]

86. t_Glycine
   Glycine [boundary] ⇌ Glycine [cytosol]

87. t_Glycolaldehyde
   Glycolaldehyde [boundary] ⇌ Glycolaldehyde [cytosol]

88. t_LProline
   L-Proline [boundary] ⇌ L-Proline [cytosol]

89. t_Maltohexaose
   Maltohexaose [boundary] ⇌ Maltohexaose [cytosol]

90. t_Methanol
   Methanol [boundary] ⇌ Methanol [cytosol]

91. t_NAcetylDglucosamine
   N-Acetyl-D-glucosamine [boundary] ⇌ N-Acetyl-D-glucosamine [cytosol]

92. t_PM
   PM [boundary] ⇌ PM [cytosol]

93. t_Putrescine
   Putrescine [boundary] ⇌ Putrescine [cytosol]

94. t_Pyridoxal
   Pyridoxal [boundary] ⇌ Pyridoxal [cytosol]

95. t_Riboflavin
   Riboflavin [boundary] ⇌ Riboflavin [cytosol]

96. t_Salicin
   Salicin [boundary] ⇌ Salicin [cytosol]

97. t_Sorbitol
   Sorbitol [boundary] ⇌ Sorbitol [cytosol]

98. t_Spermidine
   Spermidine [boundary] ⇌ Spermidine [cytosol]

99. t_Sucrose
   Sucrose [boundary] ⇌ Sucrose [cytosol]

100. t_Taurine
   Taurine [boundary] ⇌ Taurine [cytosol]

101. t_Thiamin
   Thiamin [boundary] ⇌ Thiamin [cytosol]

102. t_Thyminose
   Thyminose [boundary] ⇌ Thyminose [cytosol]

103. t_TRHL
   TRHL [boundary] ⇌ TRHL [cytosol]

104. t_Uracil
   Uracil [boundary] ⇌ Uracil [cytosol]

105. t_Uridine
   Uridine [boundary] ⇌ Uridine [cytosol]

106. t_Ursin
   Ursin [boundary] ⇌ Ursin [cytosol]

107. t_Mn2+
   Mn2+ [boundary] ⇌ Mn2+ [cytosol]

108. t_Formaldehyde
   Formaldehyde [boundary] ⇌ Formaldehyde [cytosol]

109. t_Fumarate
   Fumarate [boundary] ⇌ Fumarate [cytosol]

110. t_Oxidized glutathione
   Oxidized glutathione [boundary] ⇌ Oxidized glutathione [cytosol]

111. t_Adenine
   Adenine [boundary] ⇌ Adenine [cytosol]

112. t_Nicotinamide
   Nicotinamide [boundary] ⇌ Nicotinamide [cytosol]

113. t_4-Hydroxybenzoate
   4-Hydroxybenzoate [boundary] ⇌ 4-Hydroxybenzoate [cytosol]

114. t_Co2+
   Co2+ [boundary] ⇌ Co2+ [cytosol]

115. t_D-Glutamate
   D-Glutamate [boundary] ⇌ D-Glutamate [cytosol]

116. t_Nitrate
   Nitrate [boundary] ⇌ Nitrate [cytosol]

117. t_Chorismate
   Chorismate [boundary] ⇌ Chorismate [cytosol]

118. t_Folate
   Folate [boundary] ⇌ Folate [cytosol]

119. t_N-Acetyl-D-mannosamine
   N-Acetyl-D-mannosamine [boundary] ⇌ N-Acetyl-D-mannosamine [cytosol]

120. t_Siroheme
   Siroheme [boundary] ⇌ Siroheme [cytosol]

121. t_Menaquinone 7
   Menaquinone 7 [boundary] ⇌ Menaquinone 7 [cytosol]

122. NADH dehydrogenase (menaquinone-7 & 4 protons) (rxn13727), EC 1.6.5.3
   NADH [cytosol] + 5 H+ [cytosol] + Menaquinone 7 [cytosol] → NAD [cytosol] + mql7 [cytosol] + 4 H+ [extracellularC]

123. NADH dehydrogenase (Menaquinone 7 & 2 protons) (rxn12665)
   NADH [cytosol] + 3 H+ [cytosol] + Menaquinone 7 [cytosol] → NAD [cytosol] + mql7 [cytosol] + 2 H+ [extracellularC]

124. t_2-Demethylmenaquinone 8
   2-Demethylmenaquinone 8 [boundary] ⇌ 2-Demethylmenaquinone 8 [cytosol]

125. NADH dehydrogenase (demethylmenaquinone-8 & 3 protons) (periplasm) (rxn08974), EC 1.6.5.3
   NADH [cytosol] + 2-Demethylmenaquinone 8 [cytosol] + H+ [extracellularC] → NAD [cytosol] + 2-Demethylmenaquinol 8 [cytosol]

126. NADH dehydrogenase (demethylmenaquinone-8 & 2.8 protons) (rxn10124), EC 1.6.5.3
   NADH [cytosol] + 3.8 H+ [cytosol] + 2-Demethylmenaquinone 8 [cytosol] → NAD [cytosol] + 2-Demethylmenaquinol 8 [cytosol] + 2.8 H+ [extracellularC]

127. t_Menaquinone 8
   Menaquinone 8 [boundary] ⇌ Menaquinone 8 [cytosol]

128. NADH dehydrogenase (menaquinone-8 & 3 protons) (periplasm) (rxn08973), EC 1.6.5.3
   NADH [cytosol] + 4 H+ [cytosol] + Menaquinone 8 [cytosol] → NAD [cytosol] + Menaquinol 8 [cytosol] + 3 H+ [extracellularC]

129. NADH dehydrogenase (menaquinone-8 & 2 protons) (rxn10123), EC 1.6.5.3
   NADH [cytosol] + 3 H+ [cytosol] + Menaquinone 8 [cytosol] → NAD [cytosol] + Menaquinol 8 [cytosol] + 2 H+ [extracellularC]

130. t_Ubiquinone-8
   Ubiquinone-8 [boundary] ⇌ Ubiquinone-8 [cytosol]

131. t_2-Oxobutyrate
   2-Oxobutyrate [boundary] ⇌ 2-Oxobutyrate [cytosol]

132. t_3MOP
   3MOP [boundary] ⇌ 3MOP [cytosol]

133. t_ABEE
   ABEE [boundary] ⇌ ABEE [cytosol]

134. t_Neu5Ac
   Neu5Ac [boundary] ⇌ Neu5Ac [cytosol]

135. t_Glycerol-3-phosphate
   Glycerol-3-phosphate [boundary] ⇌ Glycerol-3-phosphate [cytosol]

136. t_H+
   H+ [boundary] ⇌ H+ [cytosol]

137. t_indol
   indol [boundary] ⇌ indol [cytosol]

138. t_Nicotinamide ribonucleotide
   Nicotinamide ribonucleotide [boundary] ⇌ Nicotinamide ribonucleotide [cytosol]

139. t_PAN
   PAN [boundary] ⇌ PAN [cytosol]

140. t_Pyridoxal phosphate
   Pyridoxal phosphate [boundary] ⇌ Pyridoxal phosphate [cytosol]

141. t_Zn2+
   Zn2+ [boundary] ⇌ Zn2+ [cytosol]

142. t_1,2-Diacyl-sn-glycerol dioctadecanoyl
   1,2-Diacyl-sn-glycerol dioctadecanoyl [boundary] ⇌ 1,2-Diacyl-sn-glycerol dioctadecanoyl [cytosol]

143. t_meso-2,6-Diaminopimelate
   meso-2,6-Diaminopimelate [boundary] ⇌ meso-2,6-Diaminopimelate [cytosol]

144. t_L-Serine
   L-Serine [boundary] ⇌ L-Serine [cytosol]

145. t_D-Fructose
   D-Fructose [boundary] ⇌ D-Fructose [cytosol]

146. t_D-Mannose
   D-Mannose [boundary] ⇌ D-Mannose [cytosol]

147. t_Cholesterol
   Cholesterol [boundary] ⇌ Cholesterol [cytosol]

148. t_D-Mannitol
   D-Mannitol [boundary] ⇌ D-Mannitol [cytosol]

149. t_L-Rhamnose
   L-Rhamnose [boundary] ⇌ L-Rhamnose [cytosol]

150. t_beta D-Galactose
   beta D-Galactose [boundary] ⇌ beta D-Galactose [cytosol]

151. t_L-Fucose
   L-Fucose [boundary] ⇌ L-Fucose [cytosol]

152. t_Arabinan
   Arabinan [boundary] ⇌ Arabinan [cytosol]

153. t_Starch
   Starch [boundary] ⇌ Starch [cytosol]

154. t_octanoate
   octanoate [boundary] ⇌ octanoate [cytosol]

155. t_Melibiose
   Melibiose [boundary] ⇌ Melibiose [cytosol]

156. t_Amylose
   Amylose [boundary] ⇌ Amylose [cytosol]

157. t_Raffinose_Melitose
   Melitose [boundary] ⇌ Melitose [cytosol]

158. t_Isovaleric_acid
   Isovaleric acid [boundary] ⇌ Isovaleric acid [cytosol]

159. t_H2O2
   H2O2 [boundary] ⇌ H2O2 [cytosol]

160. t_Nitric_oxide
   NO [boundary] ⇌ NO [cytosol]

161. NADH dehydrogenase (ubiquinone-8 & 3 protons) (periplasm) (rxn08972), EC 1.6.5.3
   NADH [cytosol] + 4 H+ [cytosol] + Ubiquinone-8 [cytosol] → NAD [cytosol] + Ubiquinol-8 [cytosol] + 3 H+ [extracellularC]

162. NADH:ubiquinone oxidoreductase (rxn06111), EC 1.6.5.3, 1.6.99.3
   QH2 [cytosol] → Q [cytosol] + 2 H+ [extracellularC]

163. NADH dehydrogenase (ubiquinone-8 & 4 protons) (rxn13726), EC 1.6.5.3
   NADH [cytosol] + 5 H+ [cytosol] + Ubiquinone-8 [cytosol] → NAD [cytosol] + Ubiquinol-8 [cytosol] + 4 H+ [extracellularC]

164. NADH dehydrogenase (methylmenaquinone-7 & 4 protons) (rxn13729), EC 1.6.5.3
   NADH [cytosol] + 5 H+ [cytosol] + methylmenaquinone 7 [cytosol] → NAD [cytosol] + methymenaquinol 7 [cytosol] + 4 H+ [extracellularC]

165. NADH dehydrogenase (ubiquinone-8 & 3.5 protons) (rxn10122), EC 1.6.5.3
   NADH [cytosol] + 4.5 H+ [cytosol] + Ubiquinone-8 [cytosol] → NAD [cytosol] + Ubiquinol-8 [cytosol] + 3.5 H+ [extracellularC]

166. t_Sulfite
   Sulfite [boundary] ⇌ Sulfite [cytosol]